Glycerophospholipid metabolism in an organism or community that the file does not name
Subsystem of SRR9205580.asm1 (Gibbons-Lab/2021_microbiome_course_data), a genome-scale metabolic model of an organism or community that the file does not name. It holds 110 reactions and 12 genes.
The model file names no subsystems; reactions are grouped by the subsystem or pathway that their identifiers have in BiGG, VMH, KEGG or MetaCyc, so a group may be only a fragment of its pathway.

1. 2 acyl acyl carrier protein glycerophospho glycerol acyltransferase  n C160 (2AACLPGT161)
   2-Acyl-sn-glycero-3-phosphoglycerol (n-C16:1) + Cis-hexadec-9-enoyl-[acyl-carrier protein] (n-C16:1) -> Acyl carrier protein + Phosphatidylglycerol (dihexadec-9-enoyl, n-C16:1)  (cytosol)
   Genes: k141_28_255

2. 2 acyl acyl carrier protein glycerophospho glycerol acyltransferase  n C160 (2AACLPPEAT161)
   2-Acyl-sn-glycero-3-phosphoethanolamine (n-C16:1) + Cis-hexadec-9-enoyl-[acyl-carrier protein] (n-C16:1) -> Acyl carrier protein + Phosphatidylethanolamine (dihexadec-9enoyl, n-C16:1)  (cytosol)
   Genes: k141_28_255

3. 2-acyl-glycerophospho-ethanolamine acyltransferase (n-C14:0) (2AGPEAT140)
   2-Acyl-sn-glycero-3-phosphoethanolamine (n-C14:0) + ATP + Tetradecanoate (n-C14:0) -> AMP + Phosphatidylethanolamine (ditetradecanoyl, n-C14:0) + Diphosphate  (cytosol)
   Genes: k141_34_3

4. 2-acyl-glycerophospho-ethanolamine acyltransferase (n-C16:0) (2AGPEAT160), EC 2.3.1.40
   2-Acyl-sn-glycero-3-phosphoethanolamine (n-C16:0) + ATP + Hexadecanoate (n-C16:0) -> AMP + Phosphatidylethanolamine (dihexadecanoyl, n-C16:0) + Diphosphate  (cytosol)
   Genes: k141_34_3

5. 2-acyl-glycerophospho-ethanolamine acyltransferase (n-C18:0) (2AGPEAT180), EC 2.3.1.40
   2-Acyl-sn-glycero-3-phosphoethanolamine (n-C18:0) + ATP + Octadecanoate (n-C18:0) -> AMP + Phosphatidylethanolamine (dioctadecanoyl, n-C18:0) + Diphosphate  (cytosol)
   Genes: k141_34_3

6. 2-acyl-glycerophospho-ethanolamine acyltransferase (n-C18:1) (2AGPEAT181)
   2-Acyl-sn-glycero-3-phosphoethanolamine (n-C18:1) + ATP + Octadecenoate (n-C18:1) -> AMP + Phosphatidylethanolamine (dioctadec-11-enoyl, n-C18:1) + Diphosphate  (cytosol)
   Genes: k141_34_3

7. 2-acyl-glycerophospho-glycerol acyltransferase (n-C14:0) (2AGPGAT140)
   2-Acyl-sn-glycero-3-phosphoglycerol (n-C14:0) + ATP + Tetradecanoate (n-C14:0) -> AMP + Phosphatidylglycerol (ditetradecanoyl, n-C14:0) + Diphosphate  (cytosol)
   Genes: k141_34_3

8. 2-acyl-glycerophospho-glycerol acyltransferase (n-C16:0) (2AGPGAT160)
   2-Acyl-sn-glycero-3-phosphoglycerol (n-C16:0) + ATP + Hexadecanoate (n-C16:0) -> AMP + Phosphatidylglycerol (dihexadecanoyl, n-C16:0) + Diphosphate  (cytosol)
   Genes: k141_34_3

9. Cardiolipin synthase (n-C16:0) (CLPNS160)
   2 Phosphatidylglycerol (dihexadecanoyl, n-C16:0) <-> Cardiolipin (tetrahexadecanoyl, n-C16:0) + Glycerol  (cytosol)
   Genes: k141_46_127

10. 2-acyl-glycerophospho-glycerol acyltransferase (n-C18:0) (2AGPGAT180)
   2-Acyl-sn-glycero-3-phosphoglycerol (n-C18:0) + ATP + Octadecanoate (n-C18:0) -> AMP + Phosphatidylglycerol (dioctadecanoyl, n-C18:0) + Diphosphate  (cytosol)
   Genes: k141_34_3

11. 2-acyl-glycerophospho-glycerol acyltransferase (n-C18:1) (2AGPGAT181)
   2-Acyl-sn-glycero-3-phosphoglycerol (n-C18:1) + ATP + Octadecenoate (n-C18:1) -> AMP + Phosphatidylglycerol (dioctadec-11-enoyl, n-C18:1) + Diphosphate  (cytosol)
   Genes: k141_34_3

12. Acyl-(acyl carrier protein):phosphate acyltransferase (C12:0) (ACPPAT120)
   Dodecanoyl-ACP (n-C12:0ACP) + H+ + Phosphate -> Acyl carrier protein + Dodecanoly-phosphate (n-C12:0)  (cytosol)
   Genes: k141_28_319 or k141_39_5

13. Acyl-phosphate:glycerol-3-phosphate acyltransferase (C12:0) (APG3PAT120)
   Dodecanoly-phosphate (n-C12:0) + Glycerol 3-phosphate -> 1-dodecanoyl-sn-glycerol 3-phosphate + H+ + Phosphate  (cytosol)
   Genes: k141_12_228

14. 1-tetradecanoyl-sn-glycerol 3-phosphate O-acyltransferase (n-C12:0) (AGPAT120), EC 2.3.1.51
   1-dodecanoyl-sn-glycerol 3-phosphate + Dodecanoyl-ACP (n-C12:0ACP) -> Acyl carrier protein + 1,2-didodecanoyl-sn-glycerol 3-phosphate  (cytosol)
   Genes: k141_12_12

15. CDP-diacylglycerol synthetase (n-C12:0) (DASYN120), EC 2.7.7.41
   CTP + H+ + 1,2-didodecanoyl-sn-glycerol 3-phosphate -> CDP-1,2-didodecanoylglycerol + Diphosphate  (cytosol)
   Genes: k141_12_180

16. Phosphatidylglycerol synthase (n-C12:0) (PGSA120), EC 2.7.8.5
   CDP-1,2-didodecanoylglycerol + Glycerol 3-phosphate -> CMP + H+ + Phosphatidylglycerophosphate (didodecanoyl, n-C12:0)  (cytosol)
   Genes: k141_24_43

17. Phosphatidylserine syntase (n-C12:0) (PSSA120), EC 2.7.8.8
   CDP-1,2-didodecanoylglycerol + L-Serine -> CMP + H+ + Phosphatidylserine (didodecanoyl, n-C12:0)  (cytosol)
   Genes: k141_25_37

18. Phosphatidylserine decarboxylase (n-C12:0) (PSD120), EC 4.1.1.65
   H+ + Phosphatidylserine (didodecanoyl, n-C12:0) -> CO2 + Phosphatidylethanolamine (didodecanoyl, n-C12:0)  (cytosol)
   Genes: k141_34_70

19. Acyl-(acyl carrier protein):phosphate acyltransferase (C14:1) (ACPPAT141)
   H+ + Phosphate + Cis-tetradec-7-enoyl-[acyl-carrier protein] (n-C14:1) -> Acyl carrier protein + Tetradecanoyl-phosphate (n-C14:1)  (cytosol)
   Genes: k141_28_319 or k141_39_5

20. Acyl-phosphate:glycerol-3-phosphate acyltransferase (C14:1) (APG3PAT141)
   Glycerol 3-phosphate + Tetradecanoyl-phosphate (n-C14:1) -> 1-tetradec-7-enoyl-sn-glycerol 3-phosphate + H+ + Phosphate  (cytosol)
   Genes: k141_12_228

21. 1-tetradec-7-enoyl-sn-glycerol 3-phosphate O-acyltransferase (n-C14:1) (AGPAT141), EC 2.3.1.51
   1-tetradec-7-enoyl-sn-glycerol 3-phosphate + Cis-tetradec-7-enoyl-[acyl-carrier protein] (n-C14:1) -> Acyl carrier protein + 1,2-ditetradec-7-enoyl-sn-glycerol 3-phosphate  (cytosol)

22. CDP-diacylglycerol synthetase (n-C14:1) (DASYN141), EC 2.7.7.41
   CTP + H+ + 1,2-ditetradec-7-enoyl-sn-glycerol 3-phosphate -> CDP-1,2-ditetradec-7-enoylglycerol + Diphosphate  (cytosol)

23. Phosphatidylglycerol synthase (n-C14:1) (PGSA141)
   CDP-1,2-ditetradec-7-enoylglycerol + Glycerol 3-phosphate -> CMP + H+ + Phosphatidylglycerophosphate (ditetradec-7-enoyl, n-C14:1)  (cytosol)
   Genes: k141_24_43

24. Phosphatidylserine syntase (n-C14:1) (PSSA141)
   CDP-1,2-ditetradec-7-enoylglycerol + L-Serine -> CMP + H+ + Phosphatidylserine (ditetradec-7-enoyl, n-C14:1)  (cytosol)
   Genes: k141_25_37

25. Phosphatidylserine decarboxylase (n-C14:1) (PSD141)
   H+ + Phosphatidylserine (ditetradec-7-enoyl, n-C14:1) -> CO2 + Phosphatidylethanolamine (ditetradec-7-enoyl, n-C14:1)  (cytosol)
   Genes: k141_34_70

26. Acyl-(acyl carrier protein):phosphate acyltransferase (C16:1) (ACPPAT161)
   H+ + Cis-hexadec-9-enoyl-[acyl-carrier protein] (n-C16:1) + Phosphate -> Acyl carrier protein + Hexadecanoyl-phosphate (n-C16:1)  (cytosol)
   Genes: k141_28_319 or k141_39_5

27. Acyl-phosphate:glycerol-3-phosphate acyltransferase (C16:1) (APG3PAT161)
   Glycerol 3-phosphate + Hexadecanoyl-phosphate (n-C16:1) -> 1-hexadec-9-enoyl-sn-glycerol 3-phosphate + H+ + Phosphate  (cytosol)
   Genes: k141_12_228

28. 1-hexadec-7-enoyl-sn-glycerol 3-phosphate O-acyltransferase (n-C16:1) (AGPAT161), EC 2.3.1.51
   1-hexadec-9-enoyl-sn-glycerol 3-phosphate + Cis-hexadec-9-enoyl-[acyl-carrier protein] (n-C16:1) -> Acyl carrier protein + 1,2-dihexadec-9-enoyl-sn-glycerol 3-phosphate  (cytosol)
   Genes: k141_12_12

29. CDP-diacylglycerol synthetase (n-C16:1) (DASYN161), EC 2.7.7.41
   CTP + H+ + 1,2-dihexadec-9-enoyl-sn-glycerol 3-phosphate -> CDP-1,2-dihexadec-9-enoylglycerol + Diphosphate  (cytosol)
   Genes: k141_12_180

30. Phosphatidylglycerol synthase (n-C16:1) (PGSA161), EC 2.7.8.5
   CDP-1,2-dihexadec-9-enoylglycerol + Glycerol 3-phosphate -> CMP + H+ + Phosphatidylglycerophosphate (dihexadec-9-enoyl, n-C16:1)  (cytosol)
   Genes: k141_24_43

31. Phosphatidylserine syntase (n-C16:1) (PSSA161), EC 2.7.8.8
   CDP-1,2-dihexadec-9-enoylglycerol + L-Serine -> CMP + H+ + Phosphatidylserine (dihexadec-9-enoyl, n-C16:1)  (cytosol)
   Genes: k141_25_37

32. Phosphatidylserine decarboxylase (n-C16:1) (PSD161), EC 4.1.1.65
   H+ + Phosphatidylserine (dihexadec-9-enoyl, n-C16:1) -> CO2 + Phosphatidylethanolamine (dihexadec-9enoyl, n-C16:1)  (cytosol)
   Genes: k141_34_70

33. Diacylglycerol kinase (n-C12:0) (DAGK120)
   1,2-Diacyl-sn-glycerol (didodecanoyl, n-C12:0) + ATP -> ADP + H+ + 1,2-didodecanoyl-sn-glycerol 3-phosphate  (cytosol)

34. Diacylglycerol kinase (n-C14:0) (DAGK140)
   1,2-Diacyl-sn-glycerol (ditetradecanoyl, n-C14:0) + ATP -> ADP + H+ + 1,2-ditetradecanoyl-sn-glycerol 3-phosphate  (cytosol)

35. CDP-diacylglycerol synthetase (n-C14:0) (DASYN140), EC 2.7.7.41
   CTP + H+ + 1,2-ditetradecanoyl-sn-glycerol 3-phosphate -> CDP-1,2-ditetradecanoylglycerol + Diphosphate  (cytosol)
   Genes: k141_12_180

36. Phosphatidylglycerol synthase (n-C14:0) (PGSA140)
   CDP-1,2-ditetradecanoylglycerol + Glycerol 3-phosphate -> CMP + H+ + Phosphatidylglycerophosphate (ditetradecanoyl, n-C14:0)  (cytosol)
   Genes: k141_24_43

37. Diacylglycerol kinase (n-C14:1) (DAGK141)
   1,2-Diacyl-sn-glycerol (ditetradec-7-enoyl, n-C14:1) + ATP -> ADP + H+ + 1,2-ditetradec-7-enoyl-sn-glycerol 3-phosphate  (cytosol)

38. Diacylglycerol kinase (n-C16:0) (DAGK160), EC 2.7.1.107
   1,2-Diacyl-sn-glycerol (dihexadecanoyl, n-C16:0) + ATP -> ADP + H+ + 1,2-dihexadecanoyl-sn-glycerol 3-phosphate  (cytosol)

39. CDP-diacylglycerol synthetase (n-C16:0) (DASYN160), EC 2.7.7.41
   CTP + H+ + 1,2-dihexadecanoyl-sn-glycerol 3-phosphate -> CDP-1,2-dihexadecanoylglycerol + Diphosphate  (cytosol)
   Genes: k141_12_180

40. Phosphatidylglycerol synthase (n-C16:0) (PGSA160), EC 2.7.8.5
   CDP-1,2-dihexadecanoylglycerol + Glycerol 3-phosphate -> CMP + H+ + Phosphatidylglycerophosphate (dihexadecanoyl, n-C16:0)  (cytosol)
   Genes: k141_24_43

41. Diacylglycerol kinase (n-C16:1) (DAGK161)
   1,2-Diacyl-sn-glycerol (dihexadec-9-enoyl, n-C16:1) + ATP -> ADP + H+ + 1,2-dihexadec-9-enoyl-sn-glycerol 3-phosphate  (cytosol)

42. Diacylglycerol kinase (n-C18:0) (DAGK180)
   1,2-Diacyl-sn-glycerol (dioctadecanoyl, n-C18:0) + ATP -> ADP + H+ + 1,2-dioctadecanoyl-sn-glycerol 3-phosphate  (cytosol)

43. CDP-diacylglycerol synthetase (n-C18:0) (DASYN180), EC 2.7.7.41
   CTP + H+ + 1,2-dioctadecanoyl-sn-glycerol 3-phosphate -> CDP-1,2-dioctadecanoylglycerol + Diphosphate  (cytosol)
   Genes: k141_12_180

44. Phosphatidylglycerol synthase (n-C18:0) (PGSA180), EC 2.7.8.5
   CDP-1,2-dioctadecanoylglycerol + Glycerol 3-phosphate -> CMP + H+ + Phosphatidylglycerophosphate (dioctadecanoyl, n-C18:0)  (cytosol)
   Genes: k141_24_43

45. Diacylglycerol kinase (n-C18:1) (DAGK181)
   1,2-Diacyl-sn-glycerol (dioctadec-11-enoyl, n-C18:1) + ATP -> ADP + H+ + 1,2-dioctadec-11-enoyl-sn-glycerol 3-phosphate  (cytosol)

46. CDP-diacylglycerol synthetase (n-C18:1) (DASYN181), EC 2.7.7.41
   CTP + H+ + 1,2-dioctadec-11-enoyl-sn-glycerol 3-phosphate -> CDP-1,2-dioctadec-11-enoylglycerol + Diphosphate  (cytosol)
   Genes: k141_12_180

47. Phosphatidylglycerol synthase (n-C18:1) (PGSA181), EC 2.7.8.5
   CDP-1,2-dioctadec-11-enoylglycerol + Glycerol 3-phosphate -> CMP + H+ + Phosphatidylglycerophosphate (dioctadec-11-enoyl, n-C18:1)  (cytosol)
   Genes: k141_24_43

48. Glycerol 3 phosphate dehydrogenase  NAD (G3PD1ir), EC 1.1.1.8, 1.1.1.94
   Dihydroxyacetone phosphate + H+ + NADH <-> Glycerol 3-phosphate + NAD+  (cytosol)
   Genes: k141_12_227

49. Glycerol-3-phosphate acyltransferase (C12:0) (G3PAT120), EC 2.3.1.15
   Dodecanoyl-ACP (n-C12:0ACP) + Glycerol 3-phosphate -> 1-dodecanoyl-sn-glycerol 3-phosphate + Acyl carrier protein  (cytosol)
   Genes: k141_28_319 or k141_39_5

50. Glycerol-3-phosphate acyltransferase (C14:1) (G3PAT141), EC 2.3.1.15
   Glycerol 3-phosphate + Cis-tetradec-7-enoyl-[acyl-carrier protein] (n-C14:1) -> 1-tetradec-7-enoyl-sn-glycerol 3-phosphate + Acyl carrier protein  (cytosol)
   Genes: k141_39_5

51. Glycerol-3-phosphate acyltransferase (C16:1) (G3PAT161), EC 2.3.1.15
   Glycerol 3-phosphate + Cis-hexadec-9-enoyl-[acyl-carrier protein] (n-C16:1) -> 1-hexadec-9-enoyl-sn-glycerol 3-phosphate + Acyl carrier protein  (cytosol)
   Genes: k141_12_228 or k141_28_319 or k141_39_5

52. Lysophospholipase L2 (2-acylglycerophosphotidate, n-C12:0) (LPLIPAL2A120), EC 3.1.1.5
   2-dodecanoyl-sn-glycerol 3-phosphate + H2O -> Dodecanoate (n-C12:0) + Glycerol 3-phosphate + 2 H+  (cytosol)

53. 2-acyl-glycerophospho-ethanolamine acyltransferase (n-C12:0) (2AGPEAT120)
   2-Acyl-sn-glycero-3-phosphoethanolamine (n-C12:0) + ATP + Dodecanoate (n-C12:0) -> AMP + Phosphatidylethanolamine (didodecanoyl, n-C12:0) + Diphosphate  (cytosol)
   Genes: k141_34_3

54. 2-acyl-glycerophospho-glycerol acyltransferase (n-C12:0) (2AGPGAT120)
   2-Acyl-sn-glycero-3-phosphoglycerol (n-C12:0) + ATP + Dodecanoate (n-C12:0) -> AMP + Phosphatidylglycerol (didodecanoyl, n-C12:0) + Diphosphate  (cytosol)
   Genes: k141_34_3

55. Lysophospholipase L2 (2-acylglycerophosphotidate, n-C14:1) (LPLIPAL2A141), EC 3.1.1.5
   2-tetradec-7-enoyl-sn-glycerol 3-phosphate + H2O -> Glycerol 3-phosphate + 2 H+ + Tetradecenoate (n-C14:1)  (cytosol)

56. 2-acyl-glycerophospho-ethanolamine acyltransferase (n-C14:1) (2AGPEAT141)
   2-Acyl-sn-glycero-3-phosphoethanolamine (n-C14:1) + ATP + Tetradecenoate (n-C14:1) -> AMP + Phosphatidylethanolamine (ditetradec-7-enoyl, n-C14:1) + Diphosphate  (cytosol)
   Genes: k141_34_3

57. 2-acyl-glycerophospho-glycerol acyltransferase (n-C14:1) (2AGPGAT141)
   2-Acyl-sn-glycero-3-phosphoglycerol (n-C14:1) + ATP + Tetradecenoate (n-C14:1) -> AMP + Phosphatidylglycerol (ditetradec-7-enoyl, n-C14:1) + Diphosphate  (cytosol)
   Genes: k141_34_3

58. Lysophospholipase L2 (2-acylglycerophosphotidate, n-C16:1) (LPLIPAL2A161)
   2-hexadec-9-enoyl-sn-glycerol 3-phosphate + H2O -> Glycerol 3-phosphate + 2 H+ + Hexadecenoate (n-C16:1)  (cytosol)

59. 2-acyl-glycerophospho-ethanolamine acyltransferase (n-C16:1) (2AGPEAT161)
   2-Acyl-sn-glycero-3-phosphoethanolamine (n-C16:1) + ATP + Hexadecenoate (n-C16:1) -> AMP + Phosphatidylethanolamine (dihexadec-9enoyl, n-C16:1) + Diphosphate  (cytosol)
   Genes: k141_34_3

60. 2-acyl-glycerophospho-glycerol acyltransferase (n-C16:1) (2AGPGAT161)
   2-Acyl-sn-glycero-3-phosphoglycerol (n-C16:1) + ATP + Hexadecenoate (n-C16:1) -> AMP + Phosphatidylglycerol (dihexadec-9-enoyl, n-C16:1) + Diphosphate  (cytosol)
   Genes: k141_34_3

61. Lysophospholipase L2 (2-acylglycerophosphoethanolamine, n-C14:1) (LPLIPAL2E141)
   2-Acyl-sn-glycero-3-phosphoethanolamine (n-C14:1) + H2O -> Sn-Glycero-3-phosphoethanolamine + H+ + Tetradecenoate (n-C14:1)  (cytosol)

62. Glycerophosphodiester phosphodiesterase (Glycerophosphoethanolamine) (GPDDA2), EC 3.1.4.2, 3.1.4.46
   Sn-Glycero-3-phosphoethanolamine + H2O -> Ethanolamine + Glycerol 3-phosphate + H+  (cytosol)

63. Lysophospholipase L2 (2-acylglycerophosphoethanolamine, n-C16:1) (LPLIPAL2E161)
   2-Acyl-sn-glycero-3-phosphoethanolamine (n-C16:1) + H2O -> Sn-Glycero-3-phosphoethanolamine + H+ + Hexadecenoate (n-C16:1)  (cytosol)

64. Phosphatidylglycerol phosphate phosphatase (periplasm, n-C14:0) (PGPP120pp), EC 3.1.3.27
   H2O + Phosphatidylglycerophosphate (didodecanoyl, n-C12:0) -> Phosphatidylglycerol (didodecanoyl, n-C12:0) + Phosphate  (periplasm)

65. Cardiolipin synthase (periplasmic, n-C12:0) (CLPNS120pp)
   2 Phosphatidylglycerol (didodecanoyl, n-C12:0) <-> Cardiolipin (tetradodecanoyl, n-C12:0) + Glycerol  (periplasm)
   Genes: k141_46_127

66. Cardiolipin hydrolase (periplasm, n-C12:0) (CLPNH120pp)
   Cardiolipin (tetradodecanoyl, n-C12:0) + H2O -> H+ + 1,2-didodecanoyl-sn-glycerol 3-phosphate + Phosphatidylglycerol (didodecanoyl, n-C12:0)  (periplasm)

67. Phosphatidate phosphatase (periplasmic, n-C12:0) (PAPA120pp)
   H2O + 1,2-didodecanoyl-sn-glycerol 3-phosphate -> 1,2-Diacyl-sn-glycerol (didodecanoyl, n-C12:0) + Phosphate  (periplasm)

68. Phospholipase A1 (phosphatidate, n-C12:0) (periplasm) (PLIPA1A120pp), EC 3.1.1.32
   H2O + 1,2-didodecanoyl-sn-glycerol 3-phosphate -> 2-dodecanoyl-sn-glycerol 3-phosphate + Dodecanoate (n-C12:0)  (periplasm)

69. Phospholipase A1 (phosphatidylglycerol, n-C12:0) (periplasm) (PLIPA1G120pp)
   H2O + Phosphatidylglycerol (didodecanoyl, n-C12:0) -> 2-Acyl-sn-glycero-3-phosphoglycerol (n-C12:0) + Dodecanoate (n-C12:0) + H+  (periplasm)

70. Cardiolipin synthase (periplasmic, n-C14:0) (CLPNS140pp)
   2 Phosphatidylglycerol (ditetradecanoyl, n-C14:0) <-> Cardiolipin (tetratetradecanoyl, n-C14:0) + Glycerol  (periplasm)
   Genes: k141_46_127

71. Cardiolipin hydrolase (periplasm, n-C14:0) (CLPNH140pp)
   Cardiolipin (tetratetradecanoyl, n-C14:0) + H2O -> H+ + 1,2-ditetradecanoyl-sn-glycerol 3-phosphate + Phosphatidylglycerol (ditetradecanoyl, n-C14:0)  (periplasm)

72. Phosphatidate phosphatase (periplasmic, n-C14:0) (PAPA140pp)
   H2O + 1,2-ditetradecanoyl-sn-glycerol 3-phosphate -> 1,2-Diacyl-sn-glycerol (ditetradecanoyl, n-C14:0) + Phosphate  (periplasm)

73. Phospholipase A1 (phosphatidylglycerol, n-C14:0) (periplasm) (PLIPA1G140pp)
   H2O + Phosphatidylglycerol (ditetradecanoyl, n-C14:0) -> 2-Acyl-sn-glycero-3-phosphoglycerol (n-C14:0) + H+ + Tetradecanoate (n-C14:0)  (periplasm)

74. Cardiolipin synthase (periplasmic, n-C14:1) (CLPNS141pp)
   2 Phosphatidylglycerol (ditetradec-7-enoyl, n-C14:1) <-> Cardiolipin (tetratetradec-7-enoyl, n-C14:1) + Glycerol  (periplasm)
   Genes: k141_46_127

75. Cardiolipin hydrolase (periplasm, n-C14:1) (CLPNH141pp)
   Cardiolipin (tetratetradec-7-enoyl, n-C14:1) + H2O -> H+ + 1,2-ditetradec-7-enoyl-sn-glycerol 3-phosphate + Phosphatidylglycerol (ditetradec-7-enoyl, n-C14:1)  (periplasm)

76. Phosphatidate phosphatase (periplasmic, n-C14:1) (PAPA141pp)
   H2O + 1,2-ditetradec-7-enoyl-sn-glycerol 3-phosphate -> 1,2-Diacyl-sn-glycerol (ditetradec-7-enoyl, n-C14:1) + Phosphate  (periplasm)

77. Phospholipase A1 (phosphatidate, n-C14:1) (periplasm) (PLIPA1A141pp), EC 3.1.1.32
   H2O + 1,2-ditetradec-7-enoyl-sn-glycerol 3-phosphate -> 2-tetradec-7-enoyl-sn-glycerol 3-phosphate + Tetradecenoate (n-C14:1)  (periplasm)

78. Phospholipase A1 (phosphatidylglycerol, n-C14:1) (periplasm) (PLIPA1G141pp)
   H2O + Phosphatidylglycerol (ditetradec-7-enoyl, n-C14:1) -> 2-Acyl-sn-glycero-3-phosphoglycerol (n-C14:1) + H+ + Tetradecenoate (n-C14:1)  (periplasm)

79. Cardiolipin synthase (periplasmic, n-C16:0) (CLPNS160pp)
   2 Phosphatidylglycerol (dihexadecanoyl, n-C16:0) <-> Cardiolipin (tetrahexadecanoyl, n-C16:0) + Glycerol  (periplasm)
   Genes: k141_46_127

80. Cardiolipin hydrolase (periplasm, n-C16:0) (CLPNH160pp)
   Cardiolipin (tetrahexadecanoyl, n-C16:0) + H2O -> H+ + 1,2-dihexadecanoyl-sn-glycerol 3-phosphate + Phosphatidylglycerol (dihexadecanoyl, n-C16:0)  (periplasm)

81. Phosphatidate phosphatase (periplasmic, n-C16:0) (PAPA160pp), EC 3.1.3.4
   H2O + 1,2-dihexadecanoyl-sn-glycerol 3-phosphate -> 1,2-Diacyl-sn-glycerol (dihexadecanoyl, n-C16:0) + Phosphate  (periplasm)

82. Phospholipase A1 (phosphatidylglycerol, n-C16:0) (periplasm) (PLIPA1G160pp)
   H2O + Phosphatidylglycerol (dihexadecanoyl, n-C16:0) -> 2-Acyl-sn-glycero-3-phosphoglycerol (n-C16:0) + H+ + Hexadecanoate (n-C16:0)  (periplasm)

83. Cardiolipin synthase (periplasmic, n-C16:1) (CLPNS161pp)
   2 Phosphatidylglycerol (dihexadec-9-enoyl, n-C16:1) <-> Cardiolipin (tetrahexadec-9-enoyl, n-C16:1) + Glycerol  (periplasm)
   Genes: k141_46_127

84. Cardiolipin hydrolase (periplasm, n-C16:1) (CLPNH161pp)
   Cardiolipin (tetrahexadec-9-enoyl, n-C16:1) + H2O -> H+ + 1,2-dihexadec-9-enoyl-sn-glycerol 3-phosphate + Phosphatidylglycerol (dihexadec-9-enoyl, n-C16:1)  (periplasm)

85. Phosphatidate phosphatase (periplasmic, n-C16:1) (PAPA161pp)
   H2O + 1,2-dihexadec-9-enoyl-sn-glycerol 3-phosphate -> 1,2-Diacyl-sn-glycerol (dihexadec-9-enoyl, n-C16:1) + Phosphate  (periplasm)

86. Phospholipase A1 (phosphatidate, n-C16:1) (periplasm) (PLIPA1A161pp)
   H2O + 1,2-dihexadec-9-enoyl-sn-glycerol 3-phosphate -> 2-hexadec-9-enoyl-sn-glycerol 3-phosphate + Hexadecenoate (n-C16:1)  (periplasm)

87. Phospholipase A1 (phosphatidylglycerol, n-C16:1) (periplasm) (PLIPA1G161pp)
   H2O + Phosphatidylglycerol (dihexadec-9-enoyl, n-C16:1) -> 2-Acyl-sn-glycero-3-phosphoglycerol (n-C16:1) + H+ + Hexadecenoate (n-C16:1)  (periplasm)

88. Cardiolipin synthase (periplasmic, n-C18:0) (CLPNS180pp)
   2 Phosphatidylglycerol (dioctadecanoyl, n-C18:0) <-> Cardiolipin (tetraoctadecanoyl, n-C18:0) + Glycerol  (periplasm)
   Genes: k141_46_127

89. Cardiolipin hydrolase (periplasm, n-C18:0) (CLPNH180pp)
   Cardiolipin (tetraoctadecanoyl, n-C18:0) + H2O -> H+ + 1,2-dioctadecanoyl-sn-glycerol 3-phosphate + Phosphatidylglycerol (dioctadecanoyl, n-C18:0)  (periplasm)

90. Phosphatidate phosphatase (periplasmic, n-C18:0) (PAPA180pp)
   H2O + 1,2-dioctadecanoyl-sn-glycerol 3-phosphate -> 1,2-Diacyl-sn-glycerol (dioctadecanoyl, n-C18:0) + Phosphate  (periplasm)

91. Phospholipase A1 (phosphatidylglycerol, n-C18:0) (periplasm) (PLIPA1G180pp)
   H2O + Phosphatidylglycerol (dioctadecanoyl, n-C18:0) -> 2-Acyl-sn-glycero-3-phosphoglycerol (n-C18:0) + H+ + Octadecanoate (n-C18:0)  (periplasm)

92. Cardiolipin synthase (periplasmic, n-C18:1) (CLPNS181pp)
   2 Phosphatidylglycerol (dioctadec-11-enoyl, n-C18:1) <-> Cardiolipin (tetraoctadec-11-enoyl, n-C18:1) + Glycerol  (periplasm)
   Genes: k141_46_127

93. Cardiolipin hydrolase (periplasm, n-C18:1) (CLPNH181pp)
   Cardiolipin (tetraoctadec-11-enoyl, n-C18:1) + H2O -> H+ + 1,2-dioctadec-11-enoyl-sn-glycerol 3-phosphate + Phosphatidylglycerol (dioctadec-11-enoyl, n-C18:1)  (periplasm)

94. Phosphatidate phosphatase (periplasmic, n-C18:1) (PAPA181pp)
   H2O + 1,2-dioctadec-11-enoyl-sn-glycerol 3-phosphate -> 1,2-Diacyl-sn-glycerol (dioctadec-11-enoyl, n-C18:1) + Phosphate  (periplasm)

95. Phospholipase A1 (phosphatidylglycerol, n-C18:1) (periplasm) (PLIPA1G181pp)
   H2O + Phosphatidylglycerol (dioctadec-11-enoyl, n-C18:1) -> 2-Acyl-sn-glycero-3-phosphoglycerol (n-C18:1) + H+ + Octadecenoate (n-C18:1)  (periplasm)

96. Phosphatidylglycerol phosphate phosphatase (periplasm, n-C14:0) (PGPP140pp)
   H2O + Phosphatidylglycerophosphate (ditetradecanoyl, n-C14:0) -> Phosphatidylglycerol (ditetradecanoyl, n-C14:0) + Phosphate  (periplasm)

97. Phosphatidylglycerol phosphate phosphatase (periplasm, n-C14:1) (PGPP141pp)
   H2O + Phosphatidylglycerophosphate (ditetradec-7-enoyl, n-C14:1) -> Phosphatidylglycerol (ditetradec-7-enoyl, n-C14:1) + Phosphate  (periplasm)

98. Phosphatidylglycerol phosphate phosphatase (periplasm, n-C16:0) (PGPP160pp), EC 3.1.3.27
   H2O + Phosphatidylglycerophosphate (dihexadecanoyl, n-C16:0) -> Phosphatidylglycerol (dihexadecanoyl, n-C16:0) + Phosphate  (periplasm)

99. Phosphatidylglycerol phosphate phosphatase (periplasm, n-C16:1) (PGPP161pp), EC 3.1.3.27
   H2O + Phosphatidylglycerophosphate (dihexadec-9-enoyl, n-C16:1) -> Phosphatidylglycerol (dihexadec-9-enoyl, n-C16:1) + Phosphate  (periplasm)

100. Phosphatidylglycerol phosphate phosphatase (periplasm, n-C18:0) (PGPP180pp), EC 3.1.3.27
   H2O + Phosphatidylglycerophosphate (dioctadecanoyl, n-C18:0) -> Phosphatidylglycerol (dioctadecanoyl, n-C18:0) + Phosphate  (periplasm)

101. Phosphatidylglycerol phosphate phosphatase (periplasm, n-C18:1) (PGPP181pp), EC 3.1.3.27
   H2O + Phosphatidylglycerophosphate (dioctadec-11-enoyl, n-C18:1) -> Phosphatidylglycerol (dioctadec-11-enoyl, n-C18:1) + Phosphate  (periplasm)

102. Phospholipase A1 (phosphatidylethanolamine, n-C12:0) (periplasm) (PLIPA1E120pp)
   H2O + Phosphatidylethanolamine (didodecanoyl, n-C12:0) -> 2-Acyl-sn-glycero-3-phosphoethanolamine (n-C12:0) + Dodecanoate (n-C12:0) + H+  (periplasm)

103. Phospholipase A1 (phosphatidylethanolamine, n-C14:0) (periplasm) (PLIPA1E140pp)
   H2O + Phosphatidylethanolamine (ditetradecanoyl, n-C14:0) -> 2-Acyl-sn-glycero-3-phosphoethanolamine (n-C14:0) + H+ + Tetradecanoate (n-C14:0)  (periplasm)

104. Phospholipase A1 (phosphatidylethanolamine, n-C14:1) (periplasm) (PLIPA1E141pp)
   H2O + Phosphatidylethanolamine (ditetradec-7-enoyl, n-C14:1) -> 2-Acyl-sn-glycero-3-phosphoethanolamine (n-C14:1) + H+ + Tetradecenoate (n-C14:1)  (periplasm)

105. Phospholipase A1 (phosphatidylethanolamine, n-C16:0) (periplasm) (PLIPA1E160pp), EC 3.1.1.32
   H2O + Phosphatidylethanolamine (dihexadecanoyl, n-C16:0) -> 2-Acyl-sn-glycero-3-phosphoethanolamine (n-C16:0) + H+ + Hexadecanoate (n-C16:0)  (periplasm)

106. Phospholipase A1 (phosphatidylethanolamine, n-C16:1) (periplasm) (PLIPA1E161pp)
   H2O + Phosphatidylethanolamine (dihexadec-9enoyl, n-C16:1) -> 2-Acyl-sn-glycero-3-phosphoethanolamine (n-C16:1) + H+ + Hexadecenoate (n-C16:1)  (periplasm)

107. Phospholipase A1 (phosphatidylethanolamine, n-C18:0) (periplasm) (PLIPA1E180pp), EC 3.1.1.32
   H2O + Phosphatidylethanolamine (dioctadecanoyl, n-C18:0) -> 2-Acyl-sn-glycero-3-phosphoethanolamine (n-C18:0) + H+ + Octadecanoate (n-C18:0)  (periplasm)

108. Phospholipase A1 (phosphatidylethanolamine, n-C18:1) (periplasm) (PLIPA1E181pp)
   H2O + Phosphatidylethanolamine (dioctadec-11-enoyl, n-C18:1) -> 2-Acyl-sn-glycero-3-phosphoethanolamine (n-C18:1) + H+ + Octadecenoate (n-C18:1)  (periplasm)

109. Phospholipase A2 (phosphatidylethanolamine, n-C12:0) (periplasm) (PLIPA2E120pp)
   H2O + Phosphatidylethanolamine (didodecanoyl, n-C12:0) -> 1-Acyl-sn-glycero-3-phosphoethanolamine (n-C12:0) + Dodecanoate (n-C12:0) + H+  (periplasm)

110. Lysophospholipase L1 (2-acylglycerophosphoethanolamine, n-C12:0) (periplasm) (LPLIPAL1E120pp)
   1-Acyl-sn-glycero-3-phosphoethanolamine (n-C12:0) + H2O -> Dodecanoate (n-C12:0) + Sn-Glycero-3-phosphoethanolamine + H+  (periplasm)